Escherichia_coli_O157:H7_str._Sakai_Metacyc (JunGeng/Microbiota-D3): thiazole biosynthesis I (facultative anaerobic bacteria)
Organism: Escherichia coli O157:H7 str. Sakai
7 reactions and 6 genes.

- D-glyceraldehyde 3-phosphate + H+ + pyruvate -> CO2 + 1-deoxy-D-xylulose 5-phosphate in the system. 1-deoxy-D-xylulose-5-phosphate synthase;1-deoxy-D-xylulose 5-phosphate synthase;1-deoxyxylulose-5-phosphate synthase (EC 2.2.1.7), encoded by dxs [NP_308501.1].
- 2-iminoacetate + 1-deoxy-D-xylulose 5-phosphate + C-terminal Gly-NH-CH(2)-C(O)SH residue -> 2-[(2R,5Z)-2-carboxy-4-methylthiazol-5(2H)-ylidene]ethyl phosphate + C-terminal Gly-Gly residue + 2 H2O in the system. thiazole synthase;1-deoxy-D-xylulose 5-phosphate:thiol sulfurtransferase (EC 2.8.1.10), encoded by thiG [NP_312941.2]. PMID 14567704.
- ATP + H+ + C-terminal Gly-Gly residue -> Adenylated-ThiS-Proteins + diphosphate in the system. [sulfur-carrier protein ThiS] adenylyltransferase;ThiS adenylyltransferase (EC 2.7.7.73), encoded by thiF [NP_312942.2].
- Adenylated-ThiS-Proteins + 2 Reduced-ferredoxins + C15812 -> AMP + 2 Oxidized-ferredoxins + Sulfur-Carrier-Proteins-ThiI + C-terminal Gly-NH-CH(2)-C(O)SH residue in the system. carboxy-adenylated-[ThiS sulfur-carrier-protein] sulfurtransferase;adenylate:persulfide transferase, encoded by thiI [NP_308504.1] or thiF [NP_312942.2].
- C15812 + Sulfur-Carrier-Proteins-ThiI -> -Cys- + C15812 in the system. cysteine :[Thil sulfur-protein cysteine] sulfurtransferase, encoded by iscS [NP_311423.2]. PMID 12714048.
- L-cysteine + -Cys- -> L-alanine + C15812 in the system. cysteine desulfurase;L-cysteine:[protein cysteine] sulfurtransferase, encoded by iscS [NP_311423.2].
- NADPH + S-Adenosyl-L-methionine + L-tyrosine -> 5'-deoxyadenosine + 4-methylphenol + 2-iminoacetate + L-methionine + NADP+ + H+ in the system. 2-iminoacetate synthase (EC 4.1.99.19), encoded by thiH [NP_312940.1]. PMID 17403671.

Genes: iscS, dxs, thiI, thiF, thiG, thiH